Organism: Mus musculus
Category: Metabolic

Summary
A triglyceride (TG, triacylglycerol, TAG, or triacylglyceride) is an ester derived from glycerol and three fatty acids. Triglycerides are the main constituents of body fat in humans and other animals, as well as vegetable fat. They are also present in the blood to enable the bidirectional transference of adipose fat and blood glucose from the liver, and are a major component of human skin oils (Wikipedia). De novo biosynthesis of triglycerides is also known as the phosphatidic acid pathway, and it is mainly associated with the liver and adipose tissue. All membrane-localized enzymes are coloured dark green in the image. First, dihydroxyacetone phosphate (or glycerone phosphate) from glycolysis is used by the cytosolic enzyme glycerol-3-phosphate dehydrogenase [NAD(+)] to synthesize sn-glycerol 3-phosphate. Second, the mitochondrial outer membrane enzyme glycerol-3-phosphate acyltransferase esterifies an acyl-group to the sn-1 position of sn-glycerol 3-phosphate to form 1-acyl-sn-glycerol 3-phosphate (lysophosphatidic acid or LPA). The next three steps are localized to the endoplasmic reticulum membrane. The enzyme 1-acyl-sn-glycerol-3-phosphate acyltransferase converts LPA into phosphatidic acid (1,2-diacyl-sn-glycerol 3-phosphate) by esterifying an acyl-group to the sn-2 position of the glycerol backbone. Next, magnesium-dependent phosphatidate phosphatase catalyzes the conversion of phosphatidic acid into diacylglycerol. Last, the enzyme diacylglycerol O-acyltransferase synthesizes triacylglycerol from diacylglycerol and a fatty acyl-CoA.

Steps
1. NADH + Dihydroxyacetone phosphate + Hydrogen Ion => NAD + Glycerol 3-phosphate; catalysed by Glycerol-3-phosphate dehydrogenase [NAD(+)], cytoplasmic (Gpd1)
2. Docosanoyl-CoA + Glycerol 3-phosphate => Coenzyme A + LPA(22:0/0:0); catalysed by Glycerol-3-phosphate acyltransferase 1, mitochondrial (Gpam)
3. Transport: LPA(22:0/0:0) [Mitochondrial Outer Membrane] => LPA(22:0/0:0) [Endoplasmic Reticulum Membrane]
4. Anteisopentadecanoyl-CoA + LPA(22:0/0:0) => Coenzyme A + PA(22:0/a-15:0); catalysed by 1-acyl-sn-glycerol-3-phosphate acyltransferase beta (Agpat2)
5. Water + PA(22:0/a-15:0) => DG(22:0/a-15:0/0:0) + Phosphate; catalysed by Phosphatidate phosphatase LPIN1 (Lpin1)
6. Isoheneicosanoyl-CoA + DG(22:0/a-15:0/0:0) => Coenzyme A + TG(22:0/a-15:0/i-21:0); catalysed by Diacylglycerol O-acyltransferase 1 (Dgat1)

Linked pathways
Glycolysis via Dihydroxyacetone phosphate

Proteins
Diacylglycerol O-acyltransferase 1 (Dgat1, Q9Z2A7); Glycerol-3-phosphate acyltransferase 1, mitochondrial (Gpam, Q61586); Phosphatidate phosphatase LPIN1 (Lpin1, Q91ZP3); 1-acyl-sn-glycerol-3-phosphate acyltransferase beta (Agpat2, Q8K3K7); Glycerol-3-phosphate dehydrogenase [NAD(+)], cytoplasmic (Gpd1, P13707)

Metabolites
Anteisopentadecanoyl-CoA; Coenzyme A; DG(22:0/a-15:0/0:0); Dihydroxyacetone phosphate; Docosanoyl-CoA; Glycerol 3-phosphate; Hydrogen Ion; Isoheneicosanoyl-CoA; LPA(22:0/0:0); NAD; NADH; PA(22:0/a-15:0); Phosphate; TG(22:0/a-15:0/i-21:0); Water

Pathway: De Novo Triacylglycerol Biosynthesis TG(22:0/a-15:0/i-21:0) (SMP0102631, PW103671)